One subsystem of AGORA2 Staphylococcus epidermidis VCU126, a genome-scale metabolic model of Staphylococcus epidermidis VCU126, version 2.01: 170 reactions and 132 genes (part 2 of 2).

81. Glycyl-L-tyrosine transport via ABC system
   ATP [cytosol] + Glycyl-L-tyrosine [extracellular space] + H2O [cytosol] -> ADP [cytosol] + Glycyl-L-tyrosine [cytosol] + H+ [cytosol] + phosphate [cytosol]
   Genes: SEVCU126_RS02770 or SEVCU126_RS02780 or SEVCU126_RS02775 or SEVCU126_RS10600 or SEVCU126_RS02765
   MetaNetX MNXR29611

82. Glycine Reversible Transport via Proton Symport
   Glycine [extracellular space] + H+ [extracellular space] <-> Glycine [cytosol] + H+ [cytosol]
   Genes: 904342.3.1351_7.peg or 904342.3.30_7.peg or 904342.3.532_7.peg
   MetaNetX MNXR100368

83. H2O Transport via Diffusion
   H2O [extracellular space] <-> H2O [cytosol]
   MetaNetX MNXR98641

84. Heme transport via ABC system, EC 3.6.3.41
   ATP [cytosol] + H2O [cytosol] + Protoheme [extracellular space] -> ADP [cytosol] + H+ [cytosol] + Protoheme [cytosol] + phosphate [cytosol]
   Genes: SEVCU126_RS11215 and SEVCU126_RS11205 and SEVCU126_RS11210
   MetaNetX MNXR76153

85. Mercury (Hg+2) ABC transporter
   ATP [cytosol] + H2O [cytosol] + Hg2+ [cytosol] -> ADP [cytosol] + H+ [cytosol] + Hg2+ [extracellular space] + phosphate [cytosol]
   Genes: SEVCU126_RS00260
   MetaNetX MNXR2956

86. Transport of L-Histidine by Y+ Transporter
   L-histidine [cytosol] <-> L-histidine [extracellular space]
   Genes: 904342.3.2124_16.peg

87. Hydroxymethylpyrimidine transport via ABC
   4-Amino-5-hydroxymethyl-2-methylpyrimidine [extracellular space] + ATP [cytosol] + H2O [cytosol] -> 4-Amino-5-hydroxymethyl-2-methylpyrimidine [cytosol] + ADP [cytosol] + H+ [cytosol] + phosphate [cytosol]
   Genes: 904342.3.1782_28.peg or 904342.3.1783_29.peg

88. L-isoleucine reversible transport via proton symport
   H+ [extracellular space] + L-isoleucine [extracellular space] <-> H+ [cytosol] + L-isoleucine [cytosol]
   Genes: SEVCU126_RS10120 or SEVCU126_RS10645 or SEVCU126_RS03085
   MetaNetX MNXR3095

89. Transport of L-Isoleucine  via Sodium Symport
   L-isoleucine [extracellular space] + Sodium [extracellular space] -> L-isoleucine [cytosol] + Sodium [cytosol]
   Genes: 904342.3.125_27.peg
   MetaNetX MNXR100823

90. Indole-3-pyruvate decarboxylase, EC 4.1.1.43, 4.1.1.74
   H+ + Indolepyruvate <-> CO2 + indol-3-ylacetaldehyde  (cytosol)
   Genes: SEVCU126_RS07210
   MetaNetX MNXR3106

91. Inosine Transport in via Proton Symport, Reversible
   H+ [extracellular space] + Inosine [extracellular space] <-> H+ [cytosol] + Inosine [cytosol]
   Genes: SEVCU126_RS07605
   MetaNetX MNXR100850

92. Lactose transport via PEP:Pyr PTS, EC 2.8.3.1
   Lactose [extracellular space] + Phosphoenolpyruvate [cytosol] -> Lactose 6-phosphate [cytosol] + Pyruvate [cytosol]
   Genes: SEVCU126_RS03780 or SEVCU126_RS03775 or SEVCU126_RS03780
   MetaNetX MNXR3198

93. L-leucine reversible transport via proton symport
   H+ [extracellular space] + L-leucine [extracellular space] <-> H+ [cytosol] + L-leucine [cytosol]
   Genes: SEVCU126_RS10120 or SEVCU126_RS10645 or SEVCU126_RS03085
   MetaNetX MNXR3223

94. Transport of L-Leucine via Sodium Symport
   L-leucine [extracellular space] + Sodium [extracellular space] -> L-leucine [cytosol] + Sodium [cytosol]
   Genes: 904342.3.125_27.peg
   MetaNetX MNXR101056

95. L-lysine transport out via proton antiport (cytoplasm to extracellular)
   H+ [extracellular space] + L-lysine [cytosol] -> H+ [cytosol] + L-lysine [extracellular space]
   Genes: SEVCU126_RS02540

96. L-Lactate Reversible Transport via Proton Symport
   H+ [extracellular space] + L-lactate [extracellular space] <-> H+ [cytosol] + L-lactate [cytosol]
   Genes: EQW00_RS02930 or SEVCU126_RS08980
   MetaNetX MNXR101277

97. na1[c]/malate symporter
   L-malate [extracellular space] + Sodium [extracellular space] <-> L-malate [cytosol] + Sodium [cytosol]
   Genes: SEVCU126_RS10815
   MetaNetX MNXR27594

98. L-malate reversible transport via proton symport
   H+ [extracellular space] + L-malate [extracellular space] <-> H+ [cytosol] + L-malate [cytosol]
   Genes: SEVCU126_RS10815
   MetaNetX MNXR3409

99. maltose transport via ABC system, EC 3.6.3.19
   ATP [cytosol] + H2O [cytosol] + Maltose [extracellular space] -> ADP [cytosol] + H+ [cytosol] + Maltose [cytosol] + phosphate [cytosol]
   MetaNetX MNXR3403

100. maltose transport via PEP:Pyr PTS
   Maltose [extracellular space] + Phosphoenolpyruvate [cytosol] -> Maltose 6-phosphate [cytosol] + Pyruvate [cytosol]
   Genes: unknown gene and SEVCU126_RS02320 and unknown genes
   MetaNetX MNXR3404

101. Mannose-6-phosphate transport via phosphate antiport
   D-Mannose 6-phosphate [extracellular space] + 2 phosphate [cytosol] -> D-Mannose 6-phosphate [cytosol] + 2 phosphate [extracellular space]
   Genes: SEVCU126_RS00405
   MetaNetX MNXR3419

102. mannose transport via ABC transporter
   ATP [cytosol] + H2O [cytosol] + D-Mannose [extracellular space] -> ADP [cytosol] + H+ [cytosol] + D-Mannose [cytosol] + phosphate [cytosol]

103. D-mannose transport via PEP:Pyr PTS
   D-Mannose [extracellular space] + Phosphoenolpyruvate [cytosol] -> D-Mannose 6-phosphate [cytosol] + Pyruvate [cytosol]
   Genes: SEVCU126_RS07140 and unknown gene and SEVCU126_RS07140 and SEVCU126_RS07140 and SEVCU126_RS02320
   MetaNetX MNXR3429

104. L-methionyl-L-alanine transport via ABC system
   ATP [cytosol] + H2O [cytosol] + L-methionyl-L-alanine [extracellular space] -> ADP [cytosol] + H+ [cytosol] + L-methionyl-L-alanine [cytosol] + phosphate [cytosol]
   Genes: SEVCU126_RS02770 or SEVCU126_RS02780 or SEVCU126_RS02775 or SEVCU126_RS10600 or SEVCU126_RS02765
   MetaNetX MNXR79907

105. D-methionine transport via ABC system
   ATP [cytosol] + H2O [cytosol] + D-Methionine [extracellular space] -> ADP [cytosol] + H+ [cytosol] + D-Methionine [cytosol] + phosphate [cytosol]
   Genes: (SEVCU126_RS06455 or SEVCU126_RS06320) and unknown gene and (SEVCU126_RS06315 or gmpC or SEVCU126_RS06450 or EQW00_RS09615)
   MetaNetX MNXR3489

106. L-methionine S-oxide transport via ABC system
   ATP [cytosol] + H2O [cytosol] + L-Methionine Sulfoxide [extracellular space] -> ADP [cytosol] + H+ [cytosol] + L-Methionine Sulfoxide [cytosol] + phosphate [cytosol]
   Genes: unknown gene and (EQW00_RS09615 or SEVCU126_RS06315 or SEVCU126_RS06450 or gmpC) and (SEVCU126_RS06320 or SEVCU126_RS06455)
   MetaNetX MNXR3496

107. L-methionine R-oxide transport via ABC system
   ATP [cytosol] + H2O [cytosol] + L-methionine-R-sulfoxide [extracellular space] -> ADP [cytosol] + H+ [cytosol] + L-methionine-R-sulfoxide [cytosol] + phosphate [cytosol]
   Genes: (SEVCU126_RS06320 or SEVCU126_RS06455) and (EQW00_RS09615 or gmpC or SEVCU126_RS06450 or SEVCU126_RS06315) and unknown gene
   MetaNetX MNXR27805

108. L-methionine reversible transport via proton symport
   H+ [extracellular space] + L-methionine [extracellular space] <-> H+ [cytosol] + L-methionine [cytosol]
   Genes: 904342.3.786.peg

109. Menaquinone Secretion/ Uptake (Menaquinone 8)
   Menaquinone 8 [cytosol] <-> Menaquinone 8 [extracellular space]

110. mannitol transport via PEP:Pyr PTS
   D-Mannitol [extracellular space] + Phosphoenolpyruvate [cytosol] -> D-Mannitol 1-phosphate [cytosol] + Pyruvate [cytosol]
   Genes: unknown genes and SEVCU126_RS02320 and unknown gene
   MetaNetX MNXR38088

111. manganese transport via ABC system, EC 3.6.3.35
   ATP [cytosol] + H2O [cytosol] + Mn2+ [extracellular space] -> ADP [cytosol] + H+ [cytosol] + Mn2+ [cytosol] + phosphate [cytosol]
   Genes: SEVCU126_RS03155 and SEVCU126_RS03165 and SEVCU126_RS03160 and unknown gene
   MetaNetX MNXR19986

112. manganese transport in via proton symport
   H+ [extracellular space] + Mn2+ [extracellular space] -> H+ [cytosol] + Mn2+ [cytosol]
   Genes: SEVCU126_RS02215
   MetaNetX MNXR69476

113. Menaquinone 7 secretion
   Menaquinone 7 [cytosol] -> Menaquinone 7 [extracellular space]

114. Nicotinic acid transport by proton symport reversible
   H+ [cytosol] + Nicotinate [cytosol] <-> H+ [extracellular space] + Nicotinate [extracellular space]

115. sodium transport out via proton antiport
   H+ [extracellular space] + Sodium [cytosol] -> H+ [cytosol] + Sodium [extracellular space]
   Genes: SEVCU126_RS02010 or (SEVCU126_RS02695 or SEVCU126_RS03170) or ((WP_002486296.1 or SEVCU126_RS00585) and (SEVCU126_RS02695 or SEVCU126_RS03170))

116. Transport of Ammonium ion, EC 3.2.1.18
   Ammonium [extracellular space] <-> Ammonium [cytosol]
   MetaNetX MNXR82602

117. nitrate transport in via nitrite antiport
   Nitrite [cytosol] + Nitrate [extracellular space] -> Nitrite [extracellular space] + Nitrate [cytosol]
   Genes: 904342.3.419_9.peg

118. O2 transport in via diffusion
   O2 [extracellular space] -> O2 [cytosol]

119. Oxalate secretion by diffusion
   oxalate(2-) [cytosol] -> oxalate(2-) [extracellular space]

120. Lead (Pb+2) ABC transporter
   ATP [cytosol] + H2O [cytosol] + Lead [cytosol] -> ADP [cytosol] + H+ [cytosol] + Lead [extracellular space] + phosphate [cytosol]
   Genes: SEVCU126_RS00260
   MetaNetX MNXR94339

121. pimelate transport via diffusion, reversible
   Pimelate [extracellular space] <-> Pimelate [cytosol]

122. phosphate transport via ABC system, EC 3.6.3.27
   ATP [cytosol] + H2O [cytosol] + phosphate [extracellular space] -> ADP [cytosol] + H+ [cytosol] + 2 phosphate [cytosol]
   Genes: SEVCU126_RS10215 and SEVCU126_RS10210 and SEVCU126_RS10205 and SEVCU126_RS10200
   MetaNetX MNXR4293

123. Transport of Orthophosphate, EC 3.2.1.18
   H+ [extracellular space] + phosphate [extracellular space] <-> H+ [cytosol] + phosphate [cytosol]
   Genes: SEVCU126_RS03040
   MetaNetX MNXR4295

124. Pantothenate sodium symporter
   Sodium [extracellular space] + (R)-Pantothenate [extracellular space] -> Sodium [cytosol] + (R)-Pantothenate [cytosol]
   Genes: 904342.3.1485_1.peg
   MetaNetX MNXR103054

125. Diphosphate export via proton symport
   H+ [cytosol] + Diphosphate [cytosol] -> H+ [extracellular space] + Diphosphate [extracellular space]
   Genes: SEVCU126_RS03040
   MetaNetX MNXR29077

126. Transport of Proline via Pat4
   L-proline [extracellular space] <-> L-proline [cytosol]
   Genes: SEVCU126_RS07915
   MetaNetX MNXR4457

127. L proline transport in via proton symport
   H+ [extracellular space] + L-proline [extracellular space] -> H+ [cytosol] + L-proline [cytosol]
   Genes: SEVCU126_RS07915

128. Na+/Proline-L Symporter
   Sodium [extracellular space] + L-proline [extracellular space] -> Sodium [cytosol] + L-proline [cytosol]
   Genes: SEVCU126_RS03795
   MetaNetX MNXR103197

129. Putrescine-ABC transport, EC 3.6.3.31
   ATP [cytosol] + H2O [cytosol] + Putrescine [extracellular space] -> ADP [cytosol] + H+ [cytosol] + phosphate [cytosol] + Putrescine [cytosol]
   Genes: SEVCU126_RS02235 and SEVCU126_RS02245 and SEVCU126_RS02240 and SEVCU126_RS02230 and unknown genes
   MetaNetX MNXR29076

130. Pyridoxal transport via ECF transporter
   ATP [cytosol] + H2O [cytosol] + Pyridoxal [extracellular space] -> ADP [cytosol] + H+ [cytosol] + phosphate [cytosol] + Pyridoxal [cytosol]

131. riboflavin transport in via proton symport reversible
   H+ [extracellular space] + Riboflavin [extracellular space] <-> H+ [cytosol] + Riboflavin [cytosol]
   Genes: SEVCU126_RS00950
   MetaNetX MNXR4624

132. salicin transport via PEP:Pyr PTS
   Phosphoenolpyruvate [cytosol] + Salicin [extracellular space] -> Pyruvate [cytosol] + Salicin 6-phosphate [cytosol]
   Genes: unknown genes and SEVCU126_RS02320
   MetaNetX MNXR55898

133. D sorbitol transport via PEPPyr PTS
   Phosphoenolpyruvate [cytosol] + D-glucitol [extracellular space] -> Pyruvate [cytosol] + D-Sorbitol 6-phosphate [cytosol]
   Genes: SEVCU126_RS02320 and unknown genes
   MetaNetX MNXR4785

134. L-serine reversible transport via proton symport
   H+ [extracellular space] + L-serine [extracellular space] <-> H+ [cytosol] + L-serine [cytosol]
   Genes: SEVCU126_RS11115 or SEVCU126_RS08525 or SEVCU126_RS04465 or EQW00_RS02040
   MetaNetX MNXR104352

135. Siroheme transport via ABC system
   ATP [cytosol] + H2O [cytosol] + Siroheme [extracellular space] -> ADP [cytosol] + H+ [cytosol] + phosphate [cytosol] + Siroheme [cytosol]

136. sulfate transport in via proton symport
   H+ [extracellular space] + sulfate [extracellular space] <-> H+ [cytosol] + sulfate [cytosol]
   MetaNetX MNXR4870

137. spermidine transport via ABC system, EC 3.6.3.31
   ATP [cytosol] + H2O [cytosol] + Spermidine [extracellular space] -> ADP [cytosol] + H+ [cytosol] + phosphate [cytosol] + Spermidine [cytosol]
   Genes: unknown gene and SEVCU126_RS02245 and SEVCU126_RS02235 and unknown gene and SEVCU126_RS02230 and unknown gene and SEVCU126_RS02240
   MetaNetX MNXR29075

138. succinate transport via proton symport
   H+ [extracellular space] + Succinate [extracellular space] <-> H+ [cytosol] + Succinate [cytosol]
   MetaNetX MNXR4949

139. sucrose transport via PEP:Pyr PTS, EC 2.7.1.69
   Phosphoenolpyruvate [cytosol] + Sucrose [extracellular space] -> Pyruvate [cytosol] + Sucrose 6-phosphate [cytosol]
   Genes: SEVCU126_RS02320 and SEVCU126_RS09035 and unknown gene and SEVCU126_RS09035
   MetaNetX MNXR4963

140. Thymidine Transport in via Proton Symport Reversible
   H+ [extracellular space] + Thymidine [extracellular space] <-> H+ [cytosol] + Thymidine [cytosol]
   Genes: SEVCU126_RS07605
   MetaNetX MNXR5042

141. thiamine transport via ABC system
   ATP [cytosol] + H2O [cytosol] + Thiamin [extracellular space] -> ADP [cytosol] + H+ [cytosol] + phosphate [cytosol] + Thiamin [cytosol]
   Genes: 904342.3.91_23.peg
   MetaNetX MNXR5051

142. L-threonine reversible transport via proton symport
   H+ [extracellular space] + L-threonine [extracellular space] <-> H+ [cytosol] + L-threonine [cytosol]
   MetaNetX MNXR5067

143. trehalose transport via PEP:Pyr PTS, EC 2.7.1.69
   Phosphoenolpyruvate [cytosol] + Trehalose [extracellular space] -> Pyruvate [cytosol] + alpha,alpha-Trehalose 6-phosphate [cytosol]
   Genes: SEVCU126_RS02320 and unknown genes
   MetaNetX MNXR5126

144. uracil transport in via proton symport
   H+ [extracellular space] + uracil [extracellular space] -> H+ [cytosol] + uracil [cytosol]
   Genes: SEVCU126_RS05570

145. Urea Transport via Facilitate Diffusion
   Urea [extracellular space] <-> Urea [cytosol]
   Genes: SEVCU126_RS08640
   MetaNetX MNXR105156

146. Uridine Transport in via Proton Symport Reversible
   H+ [extracellular space] + Uridine [extracellular space] <-> H+ [cytosol] + Uridine [cytosol]
   Genes: SEVCU126_RS07605
   MetaNetX MNXR5310

147. L-valine reversible transport via proton symport
   H+ [extracellular space] + L-valine [extracellular space] <-> H+ [cytosol] + L-valine [cytosol]
   Genes: SEVCU126_RS10120 or SEVCU126_RS10645 or SEVCU126_RS03085
   MetaNetX MNXR5323

148. L-Valine Transport in via Sodium Symport
   Sodium [extracellular space] + L-valine [extracellular space] -> Sodium [cytosol] + L-valine [cytosol]
   Genes: 904342.3.125_27.peg
   MetaNetX MNXR105189

149. xanthine transport in via proton symport
   H+ [extracellular space] + Xanthine [extracellular space] -> H+ [cytosol] + Xanthine [cytosol]
   Genes: 904342.3.929.peg

150. zinc transport via ABC system, EC 3.6.3.5
   ATP [cytosol] + H2O [cytosol] + Zinc [extracellular space] -> ADP [cytosol] + H+ [cytosol] + phosphate [cytosol] + Zinc [cytosol]
   Genes: SEVCU126_RS07395 and (SEVCU126_RS01995 or SEVCU126_RS10555) and SEVCU126_RS07390
   MetaNetX MNXR5385

151. Major Facilitator (Mfs) Tcdb:2.A.18.6.3
   L-glutamate [extracellular space] + Sodium [extracellular space] -> L-glutamate [cytosol] + Sodium [cytosol]
   Genes: SEVCU126_RS08880 or gltS

152. Y+Lat2 Utilized Transport
   L-arginine [extracellular space] + Ornithine [cytosol] <-> L-arginine [cytosol] + Ornithine [extracellular space]
   Genes: 904342.3.115.peg or 904342.3.800.peg
   MetaNetX MNXR30738

153. Major Facilitator(MFS) TCDB:2.A.1.14.6
   Chloride [extracellular space] <-> Chloride [cytosol]
   MetaNetX MNXR1218

154. 7-Aminoclonazepam transport, reversible, hypothetical reaction
   7-Aminoclonazepam [extracellular space] <-> 7-Aminoclonazepam [cytosol]

155. 7-Amino Nitrozepam transport, reversible, hypothetical reaction
   7-Amino Nitrozepam [extracellular space] <-> 7-Amino Nitrozepam [cytosol]

156. Chloramphenicol transport, reversible, hypothetical reaction
   Chloramphenicol [extracellular space] <-> Chloramphenicol [cytosol]

157. Clonazepam transport, reversible, hypothetical reaction
   Clonazepam [extracellular space] <-> Clonazepam [cytosol]

158. Nitrosochloramphenicol transport, reversible, hypothetical reaction
   Nitrosochloramphenicol [extracellular space] <-> Nitrosochloramphenicol [cytosol]

159. Nitrazepam transport, reversible, hypothetical reaction
   Nitrazepam, Benzalin, Neozepam [extracellular space] <-> Nitrazepam, Benzalin, Neozepam [cytosol]

160. Copper transport via ABC system, EC 3.6.3.4
   ATP [cytosol] + Cu2+ [extracellular space] + H2O [cytosol] -> ADP [cytosol] + Cu2+ [cytosol] + H+ [cytosol] + phosphate [cytosol]
   Genes: WP_002486025.1 or SEVCU126_RS00260 or SEVCU126_RS01770
   MetaNetX MNXR19990

161. Copper export via ATPase, EC 3.6.3, 3.6.3.4
   ATP [cytosol] + Cu2+ [cytosol] + H2O [cytosol] -> ADP [cytosol] + Cu2+ [extracellular space] + H+ [cytosol] + phosphate [cytosol]
   Genes: WP_002486025.1 or SEVCU126_RS00260 or SEVCU126_RS01770
   MetaNetX MNXR19990

162. Folate Transport by ABCa11
   ATP [cytosol] + Folate [cytosol] + H2O [cytosol] -> ADP [cytosol] + Folate [extracellular space] + H+ [cytosol] + phosphate [cytosol]
   Genes: 904342.3.1498_26.peg or 904342.3.1499_27.peg or 904342.3.1500_27.peg

163. Folate transport via ECF transporter
   ATP [cytosol] + Folate [extracellular space] + H2O [cytosol] -> ADP [cytosol] + Folate [cytosol] + H+ [cytosol] + phosphate [cytosol]

164. potassium transport via uniport reversible (facilitated diffusion)
   potassium [extracellular space] <-> potassium [cytosol]
   MetaNetX MNXR3189

165. potassium proton antiporter irreversible
   H+ [extracellular space] + potassium [cytosol] -> H+ [cytosol] + potassium [extracellular space]
   Genes: SEVCU126_RS02300

166. ammonium transport out via K+ antiport
   potassium [cytosol] + Ammonium [extracellular space] -> potassium [extracellular space] + Ammonium [cytosol]
   Genes: SEVCU126_RS05210
   MetaNetX MNXR83450

167. magnesium transport via ABC system, EC 3.6.3.2
   ATP [cytosol] + H2O [cytosol] + magnesium [extracellular space] -> ADP [cytosol] + H+ [cytosol] + magnesium [cytosol] + phosphate [cytosol]
   MetaNetX MNXR3513

168. magnesium transport in/out via permease (no H+)
   magnesium [cytosol] <-> magnesium [extracellular space]
   Genes: WP_002475133.1 or (SEVCU126_RS09030 or SEVCU126_RS08890)
   MetaNetX MNXR3516

169. D-ribose transport out via ABC system
   ATP [cytosol] + H2O [cytosol] + D-ribose [cytosol] -> ADP [cytosol] + H+ [cytosol] + phosphate [cytosol] + D-ribose [extracellular space]
   Genes: unknown genes and SEVCU126_RS01920
   MetaNetX MNXR69860

170. D-ribose transport via ABC system, EC 3.6.3.17
   ATP [cytosol] + H2O [cytosol] + D-ribose [extracellular space] -> ADP [cytosol] + H+ [cytosol] + phosphate [cytosol] + D-ribose [cytosol]
   Genes: (SEVCU126_RS01920 and unknown genes or SEVCU126_RS01915
   MetaNetX MNXR69860

Subsystem: Transport, extracellular